EMBL GEMs Bittarella massiliensis GD6: Transport, extracellular
Organism: Bittarella massiliensis GD6
29 reactions and 9 genes.
The model file names no subsystems; reactions are grouped by the subsystem or pathway that their identifiers have in BiGG, VMH, KEGG or MetaCyc, so a group may be only a fragment of its pathway.

reaction | equation | compartment | EC | gene rule | PMID
4 aminobutyrate reversible transport in via proton symport | 4-Aminobutanoate [extracellular space] + H+ [extracellular space] <=> 4-Aminobutanoate [cytosol] + H+ [cytosol] | several | - | WP_059002927.1 | -
Acetaldehyde reversible transport | Acetaldehyde [extracellular space] <=> Acetaldehyde [cytosol] | several | - | none (spontaneous) | -
L alanine reversible transport via proton symport | L-Alanine [extracellular space] + H+ [extracellular space] <=> L-Alanine [cytosol] + H+ [cytosol] | several | - | WP_059003216.1 or WP_082671860.1 | -
Alanine-Sodium symporter | L-Alanine [extracellular space] + Sodium [extracellular space] => L-Alanine [cytosol] + Sodium [cytosol] | several | - | WP_082671860.1 | -
L arganine reversible transport via proton symport | L-Arginine [extracellular space] + H+ [extracellular space] => L-Arginine [cytosol] + H+ [cytosol] | several | - | WP_059004959.1 | -
Benzoate transport (diffusion) | Benzoate [extracellular space] <=> Benzoate [cytosol] | several | - | none (spontaneous) | -
Choline transport via proton symport | Choline [extracellular space] + H+ [extracellular space] <=> Choline [cytosol] + H+ [cytosol] | several | - | - | -
CO2 transporter via diffusion | CO2 [extracellular space] <=> CO2 [cytosol] | several | - | none (spontaneous) | -
Deoxyribose transport via ABC system | ATP [cytosol] + H2O [cytosol] + Deoxyribose [extracellular space] => ADP [cytosol] + H+ [cytosol] + Phosphate [cytosol] + Deoxyribose [cytosol] | several | - | - | -
Ethanol reversible transport via proton symport | Ethanol [extracellular space] + H+ [extracellular space] => Ethanol [cytosol] + H+ [cytosol] | several | - | - | -
Glyceraldehyde facilitated diffusion | D-Glyceraldehyde [extracellular space] <=> D-Glyceraldehyde [cytosol] | several | - | - | -
Glycolate transport via proton symport, reversible | Glycolate [extracellular space] + H+ [extracellular space] <=> Glycolate [cytosol] + H+ [cytosol] | several | - | - | -
Glycine reversible transport via proton symport | Glycine [extracellular space] + H+ [extracellular space] <=> Glycine [cytosol] + H+ [cytosol] | several | - | WP_082671860.1 | -
H2O transport via diffusion | H2O [extracellular space] <=> H2O [cytosol] | several | - | none (spontaneous) | -
H2St | Hydrogen sulfide [extracellular space] <=> Hydrogen sulfide [cytosol] | several | - | none (spontaneous) | -
Potassium reversible transport  via proton symport | H+ [extracellular space] + Potassium [extracellular space] => H+ [cytosol] + Potassium [cytosol] | several | - | WP_059003374.1 | -
Mannose-6-phosphate transport via phosphate antiport | 2 Phosphate [cytosol] + D-Mannose 6-phosphate [extracellular space] => D-Mannose 6-phosphate [cytosol] + 2 Phosphate [extracellular space] | several | - | - | -
Melibiose transport in via symport | H+ [extracellular space] + Melibiose [extracellular space] => H+ [cytosol] + Melibiose [cytosol] | several | - | - | -
Nicotinic acid transport | Nicotinate [extracellular space] => Nicotinate [cytosol] | several | - | - | -
Sodium proton antiporter  HNA is 11 | Sodium [cytosol] + H+ [extracellular space] => H+ [cytosol] + Sodium [extracellular space] | several | - | WP_059004978.1 | -
Ammonia reversible transport | Ammonium [extracellular space] <=> Ammonium [cytosol] | several | - | none (spontaneous) | -
Nmntp | H+ [extracellular space] + NMN [extracellular space] => H+ [cytosol] + NMN [cytosol] | several | - | - | -
O2 transport  diffusion | O2 [extracellular space] <=> O2 [cytosol] | several | - | none (spontaneous) | -
Phosphate reversible transport via symport | H+ [extracellular space] + Phosphate [extracellular space] <=> H+ [cytosol] + Phosphate [cytosol] | several | - | WP_059004986.1 | -
Pantothenate reversible transport via proton symport | H+ [extracellular space] + (R)-Pantothenate [extracellular space] <=> H+ [cytosol] + (R)-Pantothenate [cytosol] | several | - | - | -
L proline reversible transport via proton symport | H+ [extracellular space] + L-Proline [extracellular space] <=> H+ [cytosol] + L-Proline [cytosol] | several | - | WP_021659841.1 | -
Na+/Proline-L symporter | Sodium [extracellular space] + L-Proline [extracellular space] => Sodium [cytosol] + L-Proline [cytosol] | several | - | WP_021659841.1 | -
Putrescine/ornithine antiporter | Ornithine [cytosol] + Putrescine [extracellular space] <=> Putrescine [cytosol] + Ornithine [extracellular space] | several | - | WP_059004630.1 | -
Thiamine transport in via proton symport | H+ [extracellular space] + Thiamin [extracellular space] => H+ [cytosol] + Thiamin [cytosol] | several | - | - | -